filtered-Reactions.tbl (DriesClose/Validation-PaRMMoSaHN): ARGSYN-SUCC-PWY
Organism: an organism or community that the file does not name
5 reactions and 5 genes.

- H2O + 2 ATP + L-Glutamine + H2CO3 => Phosphate + 2 H+ + 2 ADP + L-Glutamate + Carbamoylphosphate in the cytosol. hydrogen-carbonate:L-glutamine amido-ligase (ADP-forming, carbamate-phosphorylating) (EC 6.3.5.5, 2.7.2.9), encoded by KDHFCO_04675 and KDHFCO_05715. KEGG R00575; MetaNetX MNXR96485.
- 2-Oxoglutarate + N2-Succinyl-L-ornithine <=> L-Glutamate + N-Succinyl-L-glutamate 5-semialdehyde in the cytosol. N2-succinyl-L-ornithine:2-oxoglutarate 5-aminotransferase (EC 2.6.1.81), encoded by KDHFCO_09125. KEGG R04217; MetaNetX MNXR104477.
- ATP + Citrulline + L-Aspartate => PPi + 2 H+ + AMP + L-Argininosuccinate in the cytosol. L-Citrulline:L-aspartate ligase (AMP-forming) (EC 6.3.4.5), encoded by KDHFCO_00740. MetaNetX MNXR95949.
- L-Argininosuccinate <=> L-Arginine + Fumarate in the cytosol. 2-(Nomega-L-arginino)succinate arginine-lyase (fumarate-forming) (EC 4.3.2.1), encoded by KDHFCO_00745. MetaNetX MNXR95948.
- 2 ATP + H2CO3 + NH3 => Phosphate + 2 H+ + 2 ADP + Carbamoylphosphate in the cytosol. rxn07456 (EC 6.3.5.5, 2.7.2.9), encoded by KDHFCO_04675 and KDHFCO_05715. KEGG R07641; MetaNetX MNXR96486.